A KEGG organism pathway
Organism: Ehrlichia chaffeensis Osceola (Prokaryotes > Bacteria > Alphaproteobacteria > Ehrlichia)
Derived from the reference map by orthology, which does not show that the pathway is active here.
Only part of this genome's gene assignments is listed here.

Genes
  ECHOSC_0269: glycine hydroxymethyltransferase [K00600; EC 2.1.2.1]

The pathway described above: Folate transport and metabolism - Ehrlichia chaffeensis Osceola
KEGG pathway echs04981
Class: Organismal Systems > Digestive system
